Phosphonate and phosphinate metabolism in Desulfovibrio desulfuricans ND132
Subsystem of Path2Models BMID000000140396, a genome-scale metabolic model of Desulfovibrio desulfuricans ND132. It holds 4 reactions and 8 genes.
The model assigns no subsystems; reactions are grouped by the KEGG pathway of their KEGG reaction, so a group may be only a fragment of its pathway. Arrows are two-way because the pipeline did not curate directions.

1. acetyl-CoA:demethylphosphinothricin N-acetyltransferase (MNXR18463_i), EC 2.3.1.-
   H(+) + CoA + N-acetyl demethylphosphinothricin <-> acetyl-CoA(4-) + demethyl-phosphinothricin  (intracellular)
   Genes: DND132_0602
   KEGG R08871

2. RXN0-6732.c (MNXR61426_i), EC 2.7.8.37
   H(+) + methylphosphonate + ATP <-> alpha-D-ribose 1-methylphosphonate 5-triphosphate + adenine  (intracellular)
   Genes: DND132_2239 or DND132_2240 or DND132_2241 or DND132_2244
   KEGG R10185

3. RXN0-6733.c (MNXR61427_i), EC 3.6.1.63
   2 H(+) + diphosphate(3-) + alpha-D-ribose 1-methylphosphonate 5-phosphate <-> alpha-D-ribose 1-methylphosphonate 5-triphosphate + H2O  (intracellular)
   Genes: DND132_0077 or DND132_2245
   KEGG R10186

4. alpha-D-Ribose 1-methylphosphonate 5-phosphate <=> alpha-D-Ribose-1,2-cyclic-phosphate-5-phosphate + Methane (R10204_i), EC 4.7.1.1
   alpha-D-ribose 1-methylphosphonate 5-phosphate <-> kegg_C20440 + methane  (intracellular)
   Genes: DND132_2242
   KEGG R10204

Genes: DND132_0602, DND132_2239, DND132_2240, DND132_2241, DND132_2244, DND132_0077, DND132_2245, DND132_2242